A KEGG organism pathway
Organism: Candidatus Nitrotoga sp. AM1P (Prokaryotes > Bacteria > Betaproteobacteria > Nitrotoga) (part 1 of 2)
Genes are placed on KEGG's reference pathway by orthology. The organism may not use every step.

[Reaction sequence 1]
1. Pyruvate <=> (S)-2-Acetolactate. (S)-2-Acetolactate + CO2 <=> 2 Pyruvate (R00226, EC 2.2.1.6). Catalysed by acetolactate synthase I/II/III large subunit: ilvI (W01_21320); acetolactate synthase I/III small subunit: ilvH (W01_21330).
2. (S)-2-Acetolactate <=> 3-Hydroxy-3-methyl-2-oxobutanoic acid (R05071, EC 1.1.1.86). Catalysed by ketol-acid reductoisomerase: ilvC (W01_21340).
3. 3-Hydroxy-3-methyl-2-oxobutanoic acid <=> (R)-2,3-Dihydroxy-3-methylbutanoate. (R)-2,3-Dihydroxy-3-methylbutanoate + NADP+ <=> 3-Hydroxy-3-methyl-2-oxobutanoic acid + NADPH + H+ (R04440, EC 1.1.1.86). Catalysed by ketol-acid reductoisomerase: ilvC.
* Alternative to steps 2-3: (S)-2-Acetolactate => (R)-2,3-Dihydroxy-3-methylbutanoate. (R)-2,3-Dihydroxy-3-methylbutanoate + NADP+ <=> (S)-2-Acetolactate + NADPH + H+ (R04439, EC 1.1.1.86). Catalysed by ketol-acid reductoisomerase: ilvC.
4. (R)-2,3-Dihydroxy-3-methylbutanoate <=> 3-Methyl-2-oxobutanoic acid. (R)-2,3-Dihydroxy-3-methylbutanoate <=> 3-Methyl-2-oxobutanoic acid + H2O (R04441, EC 4.2.1.9). Catalysed by dihydroxy-acid dehydratase: ilvD (W01_04530).
5. 3-Methyl-2-oxobutanoic acid <=> L-Valine. L-Valine + 2-Oxoglutarate <=> 3-Methyl-2-oxobutanoic acid + L-Glutamate (R01214, EC 2.6.1.42). Catalysed by branched-chain amino acid aminotransferase: ilvE (W01_25540).
6. New starting compound: 2-Oxobutanoate <=> (S)-2-Aceto-2-hydroxybutanoate. Pyruvate + 2-Oxobutanoate <=> (S)-2-Aceto-2-hydroxybutanoate + CO2 (R08648, EC 2.2.1.6). Catalysed by acetolactate synthase I/II/III large subunit: ilvI; acetolactate synthase I/III small subunit: ilvH.
7. (S)-2-Aceto-2-hydroxybutanoate <=> (R)-3-Hydroxy-3-methyl-2-oxopentanoate (R05069, EC 1.1.1.86). Catalysed by ketol-acid reductoisomerase: ilvC.
8. (R)-3-Hydroxy-3-methyl-2-oxopentanoate <=> (R)-2,3-Dihydroxy-3-methylpentanoate. (R)-2,3-Dihydroxy-3-methylpentanoate + NADP+ <=> (R)-3-Hydroxy-3-methyl-2-oxopentanoate + NADPH + H+ (R05068, EC 1.1.1.86). Catalysed by ketol-acid reductoisomerase: ilvC.
9. (R)-2,3-Dihydroxy-3-methylpentanoate <=> (S)-3-Methyl-2-oxopentanoic acid. (R)-2,3-Dihydroxy-3-methylpentanoate <=> (S)-3-Methyl-2-oxopentanoic acid + H2O (R05070, EC 4.2.1.9). Catalysed by dihydroxy-acid dehydratase: ilvD.
10. (S)-3-Methyl-2-oxopentanoic acid <=> L-Isoleucine. L-Isoleucine + 2-Oxoglutarate <=> (S)-3-Methyl-2-oxopentanoic acid + L-Glutamate (R02199, EC 2.6.1.42). Catalysed by branched-chain amino acid aminotransferase: ilvE.

[Reaction sequence 2]
1. 5-Phospho-alpha-D-ribose 1-diphosphate <=> 1-(5-Phospho-D-ribosyl)-ATP. 1-(5-Phospho-D-ribosyl)-ATP + Diphosphate <=> ATP + 5-Phospho-alpha-D-ribose 1-diphosphate (R01071, EC 2.4.2.17). Catalysed by ATP phosphoribosyltransferase: hisG (W01_18760); ATP phosphoribosyltransferase regulatory subunit: hisZ (W01_11330).
2. 1-(5-Phospho-D-ribosyl)-ATP <=> Phosphoribosyl-AMP. 1-(5-Phospho-D-ribosyl)-ATP + H2O <=> Phosphoribosyl-AMP + Diphosphate (R04035, EC 3.6.1.31). Catalysed by phosphoribosyl-ATP pyrophosphohydrolase: hisE (W01_21880).
3. Phosphoribosyl-AMP <=> 5-(5-Phospho-D-ribosylaminoformimino)-1-(5-phosphoribosyl)-imidazole-4-carboxamide. Phosphoribosyl-AMP + H2O <=> 5-(5-Phospho-D-ribosylaminoformimino)-1-(5-phosphoribosyl)-imidazole-4-carboxamide (R04037, EC 3.5.4.19). Catalysed by phosphoribosyl-AMP cyclohydrolase: hisI (W01_21870).
4. 5-(5-Phospho-D-ribosylaminoformimino)-1-(5-phosphoribosyl)-imidazole-4-carboxamide <=> N-(5'-Phospho-D-1'-ribulosylformimino)-5-amino-1-(5''-phospho-D-ribosyl)-4-imidazolecarboxamide (R04640, EC 5.3.1.16). Catalysed by phosphoribosylformimino-5-aminoimidazole carboxamide ribotide isomerase: hisA (W01_21850).
5. N-(5'-Phospho-D-1'-ribulosylformimino)-5-amino-1-(5''-phospho-D-ribosyl)-4-imidazolecarboxamide <=> D-erythro-1-(Imidazol-4-yl)glycerol 3-phosphate. N-(5'-Phospho-D-1'-ribulosylformimino)-5-amino-1-(5''-phospho-D-ribosyl)-4-imidazolecarboxamide + L-Glutamine <=> D-erythro-1-(Imidazol-4-yl)glycerol 3-phosphate + 1-(5'-Phosphoribosyl)-5-amino-4-imidazolecarboxamide + L-Glutamate (R04558, EC 4.3.2.10). Catalysed by imidazole glycerol-phosphate synthase subunit HisF: hisF (W01_21860); imidazole glycerol-phosphate synthase subunit HisH: hisH (W01_21840).
6. D-erythro-1-(Imidazol-4-yl)glycerol 3-phosphate <=> 3-(Imidazol-4-yl)-2-oxopropyl phosphate. D-erythro-1-(Imidazol-4-yl)glycerol 3-phosphate <=> 3-(Imidazol-4-yl)-2-oxopropyl phosphate + H2O (R03457, EC 4.2.1.19). Catalysed by imidazoleglycerol-phosphate dehydratase: W01_21830.
7. 3-(Imidazol-4-yl)-2-oxopropyl phosphate <=> L-Histidinol phosphate. L-Histidinol phosphate + 2-Oxoglutarate <=> 3-(Imidazol-4-yl)-2-oxopropyl phosphate + L-Glutamate (R03243, EC 2.6.1.9). Catalysed by histidinol-phosphate aminotransferase: hisC2_1 (W01_07360), hisC2_2 (W01_21820).
8. L-Histidinol phosphate <=> L-Histidinol. L-Histidinol phosphate + H2O <=> L-Histidinol + Orthophosphate (R03013, EC 3.1.3.15). Catalysed by histidinol-phosphatase: W01_15180.
9. L-Histidinol <=> L-Histidinal. L-Histidinol + NAD+ <=> L-Histidinal + NADH + H+ (R03012, EC 1.1.1.23). Catalysed by histidinol dehydrogenase: hisD (W01_18770).
10. L-Histidinal <=> L-Histidine. L-Histidinal + H2O + NAD+ <=> L-Histidine + NADH + H+ (R01163, EC 1.1.1.23). Catalysed by histidinol dehydrogenase: hisD.

[Reaction sequence 3]
1. Chorismate <=> 4-Hydroxybenzoate. 4-Hydroxybenzoate + Pyruvate <=> Chorismate (R01302, EC 4.1.3.40). Catalysed by chorismate lyase: ubiC (W01_20460).
2. 4-Hydroxybenzoate + all-trans-Polyprenyl diphosphate <=> 4-Hydroxy-3-polyprenylbenzoate. all-trans-Polyprenyl diphosphate + 4-Hydroxybenzoate <=> 4-Hydroxy-3-polyprenylbenzoate + Diphosphate (R05000, EC 2.5.1.39). Catalysed by 4-hydroxybenzoate polyprenyltransferase: ubiA (W01_20470).
3. 4-Hydroxy-3-polyprenylbenzoate <=> 2-Polyprenylphenol. 2-Polyprenylphenol + CO2 <=> 4-Hydroxy-3-polyprenylbenzoate (R04985, EC 4.1.1.98). Catalysed by 4-hydroxy-3-polyprenylbenzoate decarboxylase: ubiD (W01_18430); flavin prenyltransferase: ubiX (W01_18880).
4. 2-Polyprenylphenol <=> 2-Polyprenyl-6-hydroxyphenol. 2-Polyprenylphenol + NADPH + H+ + Oxygen <=> 2-Polyprenyl-6-hydroxyphenol + NADP+ + H2O (R08768, EC 1.14.13.240). Catalysed by 2-polyprenylphenol 6-hydroxylase: W01_19970.
5. 2-Polyprenyl-6-hydroxyphenol <=> 2-Polyprenyl-6-methoxyphenol. 2-Polyprenyl-6-hydroxyphenol + S-Adenosyl-L-methionine <=> 2-Polyprenyl-6-methoxyphenol + S-Adenosyl-L-homocysteine (R08769, EC 2.1.1.222). Catalysed by 2-polyprenyl-6-hydroxyphenyl methylase / 3-demethylubiquinone-9 3-methyltransferase: ubiG (W01_07410).
6. 2-Polyprenyl-6-methoxyphenol <=> 2-Methoxy-6-all-trans-polyprenyl-1,4-benzoquinol. 2-Polyprenyl-6-methoxyphenol + Oxygen <=> 2-Methoxy-6-all-trans-polyprenyl-1,4-benzoquinol + H2O (R12658, EC 1.14.13.-). Catalysed by 2-octaprenyl-6-methoxyphenol hydroxylase: W01_17010.
7. 2-Methoxy-6-all-trans-polyprenyl-1,4-benzoquinol <=> 5-Methoxy-2-methyl-3-(all-trans-polyprenyl)benzene-1,4-diol. S-Adenosyl-L-methionine + 2-Methoxy-6-all-trans-polyprenyl-1,4-benzoquinol <=> S-Adenosyl-L-homocysteine + 5-Methoxy-2-methyl-3-(all-trans-polyprenyl)benzene-1,4-diol (R09737, EC 2.1.1.201). Catalysed by demethylmenaquinone methyltransferase / 2-methoxy-6-polyprenyl-1,4-benzoquinol methylase: ubiE (W01_12580).
8. 5-Methoxy-2-methyl-3-(all-trans-polyprenyl)benzene-1,4-diol <=> 3-Demethylubiquinol. 5-Methoxy-2-methyl-3-(all-trans-polyprenyl)benzene-1,4-diol + Reduced acceptor + Oxygen <=> 3-Demethylubiquinol + Acceptor + H2O (R12067, EC 1.14.99.60). Catalysed by 3-demethoxyubiquinol 3-hydroxylase: coq7 (W01_22760).
9. 3-Demethylubiquinol <=> Ubiquinol. S-Adenosyl-L-methionine + 3-Demethylubiquinol <=> S-Adenosyl-L-homocysteine + Ubiquinol (R12657, EC 2.1.1.64). Catalysed by 2-polyprenyl-6-hydroxyphenyl methylase / 3-demethylubiquinone-9 3-methyltransferase: ubiG.

[Reaction sequence 4]
1. L-Glutamate <=> L-Glutamyl-tRNA(Glu). tRNA(Glu) + L-Glutamate + ATP <=> L-Glutamyl-tRNA(Glu) + Diphosphate + AMP (R05578, EC 6.1.1.17). Catalysed by glutamyl-tRNA synthetase: gltX (W01_05160).
2. L-Glutamyl-tRNA(Glu) <=> (S)-4-Amino-5-oxopentanoate. L-Glutamyl-tRNA(Glu) + NADPH + H+ <=> (S)-4-Amino-5-oxopentanoate + tRNA(Glu) + NADP+ (R04109, EC 1.2.1.70). Catalysed by glutamyl-tRNA reductase: hemA (W01_19890).
3. (S)-4-Amino-5-oxopentanoate <=> 5-Aminolevulinate. 5-Aminolevulinate <=> (S)-4-Amino-5-oxopentanoate (R02272, EC 5.4.3.8). Catalysed by glutamate-1-semialdehyde 2,1-aminomutase: hemL (W01_20400).
4. 5-Aminolevulinate <=> Porphobilinogen. 2 5-Aminolevulinate <=> Porphobilinogen + 2 H2O (R00036, EC 4.2.1.24). Catalysed by porphobilinogen synthase: hemB (W01_20420).
5. Porphobilinogen <=> Hydroxymethylbilane. 4 Porphobilinogen + H2O <=> Hydroxymethylbilane + 4 Ammonia (R00084, EC 2.5.1.61). Catalysed by hydroxymethylbilane synthase: hemC (W01_20280).
6. Hydroxymethylbilane <=> Uroporphyrinogen III. Hydroxymethylbilane <=> Uroporphyrinogen III + H2O (R03165, EC 4.2.1.75). Catalysed by uroporphyrinogen-III synthase: W01_20290.
7. Uroporphyrinogen III <=> Coproporphyrinogen III. Uroporphyrinogen III <=> Coproporphyrinogen III + 4 CO2 (R03197, EC 4.1.1.37). Catalysed by uroporphyrinogen decarboxylase: hemE (W01_13310).
8. Coproporphyrinogen III <=> Protoporphyrinogen IX. Coproporphyrinogen III + Oxygen <=> Protoporphyrinogen IX + 2 CO2 + 2 H2O (R03220, EC 1.3.3.3). Catalysed by coproporphyrinogen III oxidase: hemF (W01_19920).
9. Protoporphyrinogen IX => Protoporphyrin. Protoporphyrinogen IX + 3 Acceptor <=> Protoporphyrin + 3 Reduced acceptor (R12605, EC 1.3.99.-). Catalysed by protoporphyrinogen IX oxidase: W01_19830.
10. Protoporphyrin <=> Heme. Protoporphyrin + Fe2+ <=> Heme + 2 H+ (R00310, EC 4.98.1.1). Catalysed by protoporphyrin/coproporphyrin ferrochelatase: hemH (W01_24570).

[Reaction sequence 5]
1. L-Glutamyl-tRNA(Glu) <=> (S)-4-Amino-5-oxopentanoate. Reaction R04109 (hemA), as in step 2 of reaction sequence 4.
2. (S)-4-Amino-5-oxopentanoate <=> 5-Aminolevulinate. Reaction R02272 (hemL), as in step 3 of reaction sequence 4.
3. 5-Aminolevulinate <=> Porphobilinogen. Reaction R00036 (hemB), as in step 4 of reaction sequence 4.
4. Porphobilinogen <=> Hydroxymethylbilane. Reaction R00084 (hemC), as in step 5 of reaction sequence 4.
5. Hydroxymethylbilane <=> Uroporphyrinogen III. Reaction R03165 (W01_20290), as in step 6 of reaction sequence 4.
6. Uroporphyrinogen III <=> Precorrin 2. 2 S-Adenosyl-L-methionine + Uroporphyrinogen III <=> 2 S-Adenosyl-L-homocysteine + Precorrin 2 (R03194, EC 2.1.1.107). Catalysed by uroporphyrin-III C-methyltransferase / precorrin-2 dehydrogenase / sirohydrochlorin ferrochelatase: cysG (W01_01330); uroporphyrin-III C-methyltransferase: W01_03810; uroporphyrin-III C-methyltransferase: W01_20300.
7. Precorrin 2 <=> Sirohydrochlorin. Precorrin 2 + NAD+ <=> Sirohydrochlorin + NADH + H+ (R03947, EC 1.3.1.76). Catalysed by uroporphyrin-III C-methyltransferase / precorrin-2 dehydrogenase / sirohydrochlorin ferrochelatase: cysG.
8. Sirohydrochlorin <=> Siroheme. Siroheme + 2 H+ <=> Fe2+ + Sirohydrochlorin (R02864, EC 4.99.1.4). Catalysed by uroporphyrin-III C-methyltransferase / precorrin-2 dehydrogenase / sirohydrochlorin ferrochelatase: cysG.

[Reaction sequence 6]
1. Phosphoenolpyruvate + D-Erythrose 4-phosphate <=> 2-Dehydro-3-deoxy-D-arabino-heptonate 7-phosphate. Phosphoenolpyruvate + D-Erythrose 4-phosphate + H2O <=> 2-Dehydro-3-deoxy-D-arabino-heptonate 7-phosphate + Orthophosphate (R01826, EC 2.5.1.54). Catalysed by 3-deoxy-7-phosphoheptulonate synthase: aroF2 (W01_07350), W01_08630.
2. 2-Dehydro-3-deoxy-D-arabino-heptonate 7-phosphate <=> 3-Dehydroquinate. 2-Dehydro-3-deoxy-D-arabino-heptonate 7-phosphate <=> 3-Dehydroquinate + Orthophosphate (R03083, EC 4.2.3.4). Catalysed by 3-dehydroquinate synthase: aroB (W01_23440).
3. 3-Dehydroquinate <=> 3-Dehydroshikimate. 3-Dehydroquinate <=> 3-Dehydroshikimate + H2O (R03084, EC 4.2.1.10). Catalysed by 3-dehydroquinate dehydratase II: aroQ1 (W01_17570).
4. 3-Dehydroshikimate <=> Shikimate. Shikimate + NADP+ <=> 3-Dehydroshikimate + NADPH + H+ (R02413, EC 1.1.1.25). Catalysed by shikimate dehydrogenase: aroE (W01_00660).
5. Shikimate <=> Shikimate 3-phosphate. ATP + Shikimate <=> ADP + Shikimate 3-phosphate (R02412, EC 2.7.1.71). Catalysed by shikimate kinase: aroK (W01_23450).
6. Shikimate 3-phosphate <=> 5-O-(1-Carboxyvinyl)-3-phosphoshikimate. Phosphoenolpyruvate + Shikimate 3-phosphate <=> Orthophosphate + 5-O-(1-Carboxyvinyl)-3-phosphoshikimate (R03460, EC 2.5.1.19). Catalysed by 3-phosphoshikimate 1-carboxyvinyltransferase: W01_02700.
7. 5-O-(1-Carboxyvinyl)-3-phosphoshikimate <=> Chorismate. 5-O-(1-Carboxyvinyl)-3-phosphoshikimate <=> Chorismate + Orthophosphate (R01714, EC 4.2.3.5). Catalysed by chorismate synthase: aroC (W01_18450).

[Reaction sequence 7]
1. Chorismate <=> Anthranilate. Chorismate + Ammonia <=> Anthranilate + Pyruvate + H2O (R00985, EC 4.1.3.27). Catalysed by anthranilate synthase component I: trpE (W01_13210); anthranilate synthase component II: pabA (W01_22240). Alternatively: Chorismate + L-Glutamine <=> Anthranilate + Pyruvate + L-Glutamate (R00986, EC 4.1.3.27). Catalysed by anthranilate synthase component I: trpE; anthranilate synthase component II: pabA.
2. Anthranilate <=> N-(5-Phospho-D-ribosyl)anthranilate. N-(5-Phospho-D-ribosyl)anthranilate + Diphosphate <=> Anthranilate + 5-Phospho-alpha-D-ribose 1-diphosphate (R01073, EC 2.4.2.18). Catalysed by anthranilate phosphoribosyltransferase: trpD (W01_22250).
3. N-(5-Phospho-D-ribosyl)anthranilate <=> 1-(2-Carboxyphenylamino)-1-deoxy-D-ribulose 5-phosphate (R03509, EC 5.3.1.24). Catalysed by phosphoribosylanthranilate isomerase: trpF (W01_12780).
4. 1-(2-Carboxyphenylamino)-1-deoxy-D-ribulose 5-phosphate <=> Indoleglycerol phosphate. 1-(2-Carboxyphenylamino)-1-deoxy-D-ribulose 5-phosphate <=> Indoleglycerol phosphate + CO2 + H2O (R03508, EC 4.1.1.48). Catalysed by indole-3-glycerol phosphate synthase: trpC (W01_22740).
5. Indoleglycerol phosphate <=> L-Tryptophan. L-Serine + Indoleglycerol phosphate <=> L-Tryptophan + D-Glyceraldehyde 3-phosphate + H2O (R02722, EC 4.2.1.20). Catalysed by tryptophan synthase alpha chain: trpA (W01_12760); tryptophan synthase beta chain: trpB (W01_12770).

[Reaction sequence 8]
1. L-Aspartate <=> 4-Phospho-L-aspartate. ATP + L-Aspartate <=> ADP + 4-Phospho-L-aspartate (R00480, EC 2.7.2.4). Catalysed by aspartate kinase: W01_09020.
2. 4-Phospho-L-aspartate <=> L-Aspartate 4-semialdehyde. L-Aspartate 4-semialdehyde + Orthophosphate + NADP+ <=> 4-Phospho-L-aspartate + NADPH + H+ (R02291, EC 1.2.1.11). Catalysed by aspartate-semialdehyde dehydrogenase: asd (W01_12810).
3. L-Aspartate 4-semialdehyde <=> L-Homoserine. L-Homoserine + NAD+ <=> L-Aspartate 4-semialdehyde + NADH + H+ (R01773, EC 1.1.1.3). Catalysed by homoserine dehydrogenase: hom (W01_15360). Alternatively: L-Homoserine + NADP+ <=> L-Aspartate 4-semialdehyde + NADPH + H+ (R01775, EC 1.1.1.3). Catalysed by homoserine dehydrogenase: hom.
4. L-Homoserine <=> O-Phospho-L-homoserine. ATP + L-Homoserine <=> ADP + O-Phospho-L-homoserine (R01771, EC 2.7.1.39). Catalysed by homoserine kinase type II: thrB (W01_17170).
5. O-Phospho-L-homoserine <=> L-Threonine. O-Phospho-L-homoserine + H2O <=> L-Threonine + Orthophosphate (R01466, EC 4.2.3.1). Catalysed by threonine synthase: thrC (W01_15350).

[Reaction sequence 9]
1. 3-Methyl-2-oxobutanoic acid + Acetyl-CoA <=> alpha-Isopropylmalate. alpha-Isopropylmalate + CoA <=> Acetyl-CoA + 3-Methyl-2-oxobutanoic acid + H2O (R01213, EC 2.3.3.13). Catalysed by 2-isopropylmalate synthase: leuA (W01_14580).
2. alpha-Isopropylmalate <=> (2R,3S)-3-Isopropylmalate. alpha-Isopropylmalate <=> 2-Isopropylmaleate + H2O (R03968, EC 4.2.1.33). Catalysed by 3-isopropylmalate/(R)-2-methylmalate dehydratase large subunit: leuC (W01_12850); 3-isopropylmalate/(R)-2-methylmalate dehydratase small subunit: leuD (W01_12830). Then: (2R,3S)-3-Isopropylmalate <=> 2-Isopropylmaleate + H2O (R04001, EC 4.2.1.33). Catalysed by 3-isopropylmalate/(R)-2-methylmalate dehydratase large subunit: leuC; 3-isopropylmalate/(R)-2-methylmalate dehydratase small subunit: leuD.
3. (2R,3S)-3-Isopropylmalate => 4-Methyl-2-oxopentanoate. (2R,3S)-3-Isopropylmalate + NAD+ <=> (2S)-2-Isopropyl-3-oxosuccinate + NADH + H+ (R04426, EC 1.1.1.85). Catalysed by 3-isopropylmalate dehydrogenase: leuB (W01_12820). Then: 4-Methyl-2-oxopentanoate + CO2 <=> (2S)-2-Isopropyl-3-oxosuccinate (R01652). Non-enzymatic.

[Reaction sequence 10]
1. D-Glucose 1-phosphate <=> dTDP-glucose. dTTP + D-Glucose 1-phosphate <=> Diphosphate + dTDP-glucose (R02328, EC 2.7.7.24). Catalysed by glucose-1-phosphate thymidylyltransferase: rmlA (W01_22050).
2. dTDP-glucose <=> dTDP-4-oxo-6-deoxy-D-glucose. dTDP-glucose <=> dTDP-4-oxo-6-deoxy-D-glucose + H2O (R06513, EC 4.2.1.46). Catalysed by dTDP-glucose 4,6-dehydratase: rfbB_2 (W01_22060).
3. dTDP-4-oxo-6-deoxy-D-glucose <=> dTDP-4-dehydro-beta-L-rhamnose (R06514, EC 5.1.3.13). Catalysed by dTDP-4-dehydrorhamnose 3,5-epimerase: rfbC-1 (W01_22040).
4. dTDP-4-dehydro-beta-L-rhamnose <=> dTDP-L-rhamnose. dTDP-L-rhamnose + NADP+ <=> dTDP-4-dehydro-beta-L-rhamnose + NADPH + H+ (R02777, EC 1.1.1.133). Catalysed by dTDP-4-dehydrorhamnose reductase: W01_22320.

[Reaction sequence 11]
1. L-Serine <=> O-Acetyl-L-serine. L-Serine + Acetyl-CoA <=> O-Acetyl-L-serine + CoA (R00586, EC 2.3.1.30). Catalysed by serine O-acetyltransferase: cysE (W01_23210).
2. O-Acetyl-L-serine + Hydrogen sulfide <=> L-Cysteine. O-Acetyl-L-serine + Hydrogen sulfide <=> L-Cysteine + Acetate (R00897, EC 2.5.1.47). Catalysed by cysteine synthase: cysK_1 (W01_13420), cysK_2 (W01_13990).

[Reaction sequence 12 (genes listed for only part of it)]
1. GTP <=> 2,5-Diamino-6-(5-phospho-D-ribosylamino)pyrimidin-4(3H)-one. GTP + 4 H2O <=> Formate + 2,5-Diamino-6-(5-phospho-D-ribosylamino)pyrimidin-4(3H)-one + 2 Orthophosphate (R00425, EC 3.5.4.25). Catalysed by 3,4-dihydroxy 2-butanone 4-phosphate synthase / GTP cyclohydrolase II: ribB (W01_20550).
2. 2,5-Diamino-6-(5-phospho-D-ribosylamino)pyrimidin-4(3H)-one <=> 5-Amino-6-(5'-phosphoribosylamino)uracil. 2,5-Diamino-6-(5-phospho-D-ribosylamino)pyrimidin-4(3H)-one + H2O <=> 5-Amino-6-(5'-phosphoribosylamino)uracil + Ammonia (R03459, EC 3.5.4.26). Catalysed by diaminohydroxyphosphoribosylaminopyrimidine deaminase / 5-amino-6-(5-phosphoribosylamino)uracil reductase: ribD (W01_20570).
3. 5-Amino-6-(5'-phosphoribosylamino)uracil <=> 5-Amino-6-(5'-phospho-D-ribitylamino)uracil. 5-Amino-6-(5'-phospho-D-ribitylamino)uracil + NADP+ <=> 5-Amino-6-(5'-phosphoribosylamino)uracil + NADPH + H+ (R03458, EC 1.1.1.193). Catalysed by diaminohydroxyphosphoribosylaminopyrimidine deaminase / 5-amino-6-(5-phosphoribosylamino)uracil reductase: ribD.
4. 5-Amino-6-(5'-phospho-D-ribitylamino)uracil <=> 5-Amino-6-(1-D-ribitylamino)uracil. Reaction R07280. No gene is listed for this step.
5. New starting compound: D-Ribulose 5-phosphate <=> L-3,4-Dihydroxybutan-2-one 4-phosphate. D-Ribulose 5-phosphate <=> L-3,4-Dihydroxybutan-2-one 4-phosphate + Formate (R07281, EC 4.1.99.12). Catalysed by 3,4-dihydroxy 2-butanone 4-phosphate synthase / GTP cyclohydrolase II: ribB.
6. 5-Amino-6-(1-D-ribitylamino)uracil + L-3,4-Dihydroxybutan-2-one 4-phosphate <=> 6,7-Dimethyl-8-(D-ribityl)lumazine. 5-Amino-6-(1-D-ribitylamino)uracil + L-3,4-Dihydroxybutan-2-one 4-phosphate <=> 6,7-Dimethyl-8-(D-ribityl)lumazine + 2 H2O + Orthophosphate (R04457, EC 2.5.1.78). Catalysed by 6,7-dimethyl-8-ribityllumazine synthase: ribH (W01_20540).
7. 6,7-Dimethyl-8-(D-ribityl)lumazine <=> Riboflavin. 2 6,7-Dimethyl-8-(D-ribityl)lumazine <=> Riboflavin + 5-Amino-6-(1-D-ribitylamino)uracil (R00066, EC 2.5.1.9). Catalysed by riboflavin synthase: ribE (W01_20560).
8. Riboflavin <=> FMN. ATP + Riboflavin <=> ADP + FMN (R00549, EC 2.7.1.26). Catalysed by riboflavin kinase / FMN adenylyltransferase: W01_03470.
9. FMN <=> FAD. ATP + FMN <=> Diphosphate + FAD (R00161, EC 2.7.7.2). Catalysed by riboflavin kinase / FMN adenylyltransferase: W01_03470.

[Reaction sequence 13 (genes listed for only part of it)]
1. D-Glyceraldehyde 3-phosphate + Pyruvate <=> 1-Deoxy-D-xylulose 5-phosphate. Pyruvate + D-Glyceraldehyde 3-phosphate <=> 1-Deoxy-D-xylulose 5-phosphate + CO2 (R05636, EC 2.2.1.7). Catalysed by 1-deoxy-D-xylulose-5-phosphate synthase: dxs (W01_11440).
2. 1-Deoxy-D-xylulose 5-phosphate <=> 2-C-Methyl-D-erythritol 4-phosphate. 2-C-Methyl-D-erythritol 4-phosphate + NADP+ <=> 1-Deoxy-D-xylulose 5-phosphate + NADPH + H+ (R05688, EC 1.1.1.267). Catalysed by 1-deoxy-D-xylulose-5-phosphate reductoisomerase: dxr (W01_06690).
3. 2-C-Methyl-D-erythritol 4-phosphate <=> 4-(Cytidine 5'-diphospho)-2-C-methyl-D-erythritol. 2-C-Methyl-D-erythritol 4-phosphate + CTP <=> 4-(Cytidine 5'-diphospho)-2-C-methyl-D-erythritol + Diphosphate (R05633, EC 2.7.7.60). Catalysed by 2-C-methyl-D-erythritol 4-phosphate cytidylyltransferase: ispD (W01_25300).
4. 4-(Cytidine 5'-diphospho)-2-C-methyl-D-erythritol <=> 2-Phospho-4-(cytidine 5'-diphospho)-2-C-methyl-D-erythritol. 4-(Cytidine 5'-diphospho)-2-C-methyl-D-erythritol + ATP <=> 2-Phospho-4-(cytidine 5'-diphospho)-2-C-methyl-D-erythritol + ADP (R05634, EC 2.7.1.148). Catalysed by 4-diphosphocytidyl-2-C-methyl-D-erythritol kinase: ispE (W01_22990).
5. 2-Phospho-4-(cytidine 5'-diphospho)-2-C-methyl-D-erythritol <=> 2-C-Methyl-D-erythritol 2,4-cyclodiphosphate. 2-Phospho-4-(cytidine 5'-diphospho)-2-C-methyl-D-erythritol <=> 2-C-Methyl-D-erythritol 2,4-cyclodiphosphate + CMP (R05637, EC 4.6.1.12). Catalysed by 2-C-methyl-D-erythritol 2,4-cyclodiphosphate synthase: ispF (W01_25310).
6. 2-C-Methyl-D-erythritol 2,4-cyclodiphosphate <=> 1-Hydroxy-2-methyl-2-butenyl 4-diphosphate. 2-C-Methyl-D-erythritol 2,4-cyclodiphosphate + 2 Reduced ferredoxin <=> 1-Hydroxy-2-methyl-2-butenyl 4-diphosphate + H2O + 2 Oxidized ferredoxin (R08689, EC 1.17.7.1). Catalysed by (E)-4-hydroxy-3-methylbut-2-enyl-diphosphate synthase: ispG (W01_05280). Alternatively: 1-Hydroxy-2-methyl-2-butenyl 4-diphosphate + H2O + Oxidized flavodoxin <=> 2-C-Methyl-D-erythritol 2,4-cyclodiphosphate + Reduced flavodoxin (R10859, EC 1.17.7.3). Catalysed by (E)-4-hydroxy-3-methylbut-2-enyl-diphosphate synthase: ispG.
7. 1-Hydroxy-2-methyl-2-butenyl 4-diphosphate <=> Isopentenyl diphosphate. 1-Hydroxy-2-methyl-2-butenyl 4-diphosphate + 2 Reduced ferredoxin + 2 H+ <=> Isopentenyl diphosphate + 2 Oxidized ferredoxin + H2O (R05884, EC 1.17.7.4). Catalysed by 4-hydroxy-3-methylbut-2-en-1-yl diphosphate reductase: lytB (W01_03500).
8. Isopentenyl diphosphate <=> Dimethylallyl diphosphate. Reaction R01123. No gene is listed for this step.

[Reaction sequence 14 (genes listed for only part of it)]
1. D-Ribulose 1,5-bisphosphate <=> 2-Phosphoglycolate + 3-Phospho-D-glycerate. D-Ribulose 1,5-bisphosphate + Oxygen <=> 3-Phospho-D-glycerate + 2-Phosphoglycolate (R03140, EC 4.1.1.39). Catalysed by ribulose-bisphosphate carboxylase large chain: cbbL (W01_03450); ribulose-bisphosphate carboxylase small chain: cbbS (W01_03440).
2. 2-Phosphoglycolate <=> Glycolate. 2-Phosphoglycolate + H2O <=> Glycolate + Orthophosphate (R01334, EC 3.1.3.18). Catalysed by phosphoglycolate phosphatase: W01_09600, gph (W01_13220).
3. Glycolate + Oxygen <=> Glyoxylate + Hydrogen peroxide (R00475, EC 1.1.3.15). Catalysed by glycolate dehydrogenase FAD-linked subunit: glcD (W01_13770); glycolate dehydrogenase FAD-binding subunit: glcE (W01_13760); glycolate dehydrogenase iron-sulfur subunit: W01_13750.
4. Hydrogen peroxide <=> Oxygen. 2 Hydrogen peroxide <=> Oxygen + 2 H2O (R00009, EC 1.11.1.6). Catalysed by catalase: katA (W01_22420).
5. From the product of step 3: Glyoxylate + L-Glutamate <=> 2-Oxoglutarate + Glycine. Glycine + 2-Oxoglutarate <=> Glyoxylate + L-Glutamate (R00372, EC 2.6.1.44). Catalysed by alanine-glyoxylate transaminase / serine-glyoxylate transaminase / serine-pyruvate transaminase: agxT (W01_13740).
* Alternative to step 5: Glyoxylate => Glycine. L-Alanine + Glyoxylate <=> Pyruvate + Glycine (R00369, EC 2.6.1.44). Catalysed by alanine-glyoxylate transaminase / serine-glyoxylate transaminase / serine-pyruvate transaminase: agxT.
6. Glycine <=> L-Serine. 5,10-Methylenetetrahydrofolate + Glycine + H2O <=> Tetrahydrofolate + L-Serine (R00945, EC 2.1.2.1). Catalysed by glycine hydroxymethyltransferase: glyA1 (W01_20590).
7. L-Serine + Glyoxylate <=> Hydroxypyruvate + Glycine (R00588, EC 2.6.1.45). Catalysed by alanine-glyoxylate transaminase / serine-glyoxylate transaminase / serine-pyruvate transaminase: agxT.
8. Hydroxypyruvate <=> D-Glycerate. Reaction R01388 or R01392. No gene is listed for this step.
9. D-Glycerate <=> 3-Phospho-D-glycerate. Reaction R01514. No gene is listed for this step.
10. From the product of step 7: Glycine <=> Ammonia. Glycine + Tetrahydrofolate + NAD+ <=> 5,10-Methylenetetrahydrofolate + Ammonia + CO2 + NADH + H+ (R01221, EC 1.4.1.27). Catalysed by glycine cleavage system P protein (glycine dehydrogenase): gcvP (W01_19020); dihydrolipoyl dehydrogenase: lpd (W01_10860), lpdA (W01_22720); glycine cleavage system T protein (aminomethyltransferase): gcvT (W01_19040); glycine cleavage system H protein: gcvH (W01_19030).

[Reaction sequence 15 (genes listed for only part of it)]
1. L-Aspartate <=> 4-Phospho-L-aspartate. Reaction R00480 (W01_09020), as in step 1 of reaction sequence 8.
2. 4-Phospho-L-aspartate <=> L-Aspartate 4-semialdehyde. Reaction R02291 (asd), as in step 2 of reaction sequence 8.
3. L-Aspartate 4-semialdehyde <=> (2S,4S)-4-Hydroxy-2,3,4,5-tetrahydrodipicolinate. L-Aspartate 4-semialdehyde + Pyruvate <=> (2S,4S)-4-Hydroxy-2,3,4,5-tetrahydrodipicolinate + H2O (R10147, EC 4.3.3.7). Catalysed by 4-hydroxy-tetrahydrodipicolinate synthase: dapA1 (W01_23150), dapA (W01_23530).
4. (2S,4S)-4-Hydroxy-2,3,4,5-tetrahydrodipicolinate <=> 2,3,4,5-Tetrahydrodipicolinate. 2,3,4,5-Tetrahydrodipicolinate + NAD+ + H2O <=> (2S,4S)-4-Hydroxy-2,3,4,5-tetrahydrodipicolinate + NADH + H+ (R04198, EC 1.17.1.8). Catalysed by 4-hydroxy-tetrahydrodipicolinate reductase: dapB (W01_24630). Alternatively: 2,3,4,5-Tetrahydrodipicolinate + NADP+ + H2O <=> (2S,4S)-4-Hydroxy-2,3,4,5-tetrahydrodipicolinate + NADPH + H+ (R04199, EC 1.17.1.8). Catalysed by 4-hydroxy-tetrahydrodipicolinate reductase: dapB.
5. 2,3,4,5-Tetrahydrodipicolinate <=> LL-2,6-Diaminoheptanedioate. Reaction R07613. No gene is listed for this step.
6. LL-2,6-Diaminoheptanedioate <=> meso-2,6-Diaminoheptanedioate (R02735, EC 5.1.1.7). Catalysed by diaminopimelate epimerase: dapF (W01_18930).
7. meso-2,6-Diaminoheptanedioate <=> L-Lysine. meso-2,6-Diaminoheptanedioate <=> L-Lysine + CO2 (R00451, EC 4.1.1.20). Catalysed by diaminopimelate decarboxylase: lysA (W01_13940).

[Reaction sequence 16 (genes listed for only part of it)]
1. Ammonia <=> L-Glutamine. Reaction R00253. No gene is listed for this step.
2. L-Glutamine <=> Carbamoyl phosphate. 2 ATP + L-Glutamine + HCO3- + H2O <=> 2 ADP + Orthophosphate + L-Glutamate + Carbamoyl phosphate (R00575, EC 6.3.5.5). Catalysed by carbamoyl-phosphate synthase large subunit: carB (W01_24660); carbamoyl-phosphate synthase small subunit: carA (W01_24650).
3. Carbamoyl phosphate <=> L-Citrulline. Carbamoyl phosphate + L-Ornithine <=> Orthophosphate + L-Citrulline (R01398, EC 2.1.3.3). Catalysed by ornithine carbamoyltransferase: argF (W01_21780).
4. L-Citrulline <=> N-(L-Arginino)succinate. ATP + L-Citrulline + L-Aspartate <=> AMP + Diphosphate + N-(L-Arginino)succinate (R01954, EC 6.3.4.5). Catalysed by argininosuccinate synthase: argG (W01_21770).
5. N-(L-Arginino)succinate <=> L-Arginine. N-(L-Arginino)succinate <=> Fumarate + L-Arginine (R01086, EC 4.3.2.1). Catalysed by argininosuccinate lyase: argH (W01_20240).
6. L-Arginine <=> CO2 + Ammonia. L-Arginine + 2 H2O <=> L-Ornithine + CO2 + 2 Ammonia (R13308, EC 3.5.3.27). Catalysed by arginine dihydrolase: W01_10030.

[Reaction sequence 17 (genes listed for only part of it)]
1. Acetyl-CoA + Oxaloacetate <=> Citrate. Citrate + CoA <=> Acetyl-CoA + H2O + Oxaloacetate (R00351, EC 2.3.3.1). Catalysed by citrate synthase: gltA (W01_10890).
2. Citrate <=> cis-Aconitate. Citrate <=> cis-Aconitate + H2O (R01325, EC 4.2.1.3). Catalysed by aconitate hydratase: acnA (W01_24870).
3. cis-Aconitate <=> Isocitrate. Isocitrate <=> cis-Aconitate + H2O (R01900, EC 4.2.1.3). Catalysed by aconitate hydratase: acnA.
4. Isocitrate <=> Glyoxylate. Reaction R00479. No gene is listed for this step.
5. Acetyl-CoA + Glyoxylate => (S)-Malate. Reaction R00472 or R00473 then R10612. No gene is listed for this step.
6. (S)-Malate <=> Oxaloacetate. (S)-Malate + NAD+ <=> Oxaloacetate + NADH + H+ (R00342, EC 1.1.1.37). Catalysed by malate dehydrogenase: mdh (W01_07550).

[Reaction sequence 18 (genes listed for only part of it)]
1. L-Valine <=> 3-Methyl-2-oxobutanoic acid. Reaction R01214 (ilvE), as in step 5 of reaction sequence 1.
2. 3-Methyl-2-oxobutanoic acid <=> 2-Dehydropantoate. 5,10-Methylenetetrahydrofolate + 3-Methyl-2-oxobutanoic acid + H2O <=> Tetrahydrofolate + 2-Dehydropantoate (R01226, EC 2.1.2.11). Catalysed by 3-methyl-2-oxobutanoate hydroxymethyltransferase: panB (W01_15240).
3. 2-Dehydropantoate <=> (R)-Pantoate. Reaction R02472. No gene is listed for this step.
4. New starting compound: L-Aspartate <=> beta-Alanine. L-Aspartate <=> beta-Alanine + CO2 (R00489, EC 4.1.1.11). Catalysed by aspartate 1-decarboxylase: panD (W01_15260).
5. (R)-Pantoate + beta-Alanine <=> Pantothenate. ATP + (R)-Pantoate + beta-Alanine <=> AMP + Diphosphate + Pantothenate (R02473, EC 6.3.2.1). Catalysed by pantoate--beta-alanine ligase: panC (W01_15250).

[Reaction sequence 19 (genes listed for only part of it)]
1. D-Glucose 1-phosphate <=> ADP-glucose. ATP + D-Glucose 1-phosphate <=> Diphosphate + ADP-glucose (R00948, EC 2.7.7.27). Catalysed by glucose-1-phosphate adenylyltransferase: glgC (W01_07010).
2. ADP-glucose <=> Amylose. ADP-glucose + Amylose <=> ADP + Amylose (R02421, EC 2.4.1.21). Catalysed by starch synthase: glgA (W01_20760).
3. Amylose <=> Starch (R02110, EC 2.4.1.18). Catalysed by 1,4-alpha-glucan branching enzyme: glgB_1 (W01_07000), glgB_2 (W01_12140).
4. Starch <=> Maltodextrin. Starch + n H2O <=> (n+1) Maltodextrin (R11261, EC 3.2.1.68). Catalysed by isoamylase: glgX (W01_11690).
5. Maltodextrin <=> 1-alpha-D-[(1->4)-alpha-D-Glucosyl](n-1)-alpha-D-glucopyranoside. Reaction R01824. No gene is listed for this step.
6. 1-alpha-D-[(1->4)-alpha-D-Glucosyl](n-1)-alpha-D-glucopyranoside <=> alpha,alpha-Trehalose. Reaction R11256. No gene is listed for this step.

[Reaction sequence 20 (genes listed for only part of it)]
1. Dimethylallyl diphosphate + Isopentenyl diphosphate <=> Geranyl diphosphate. Dimethylallyl diphosphate + Isopentenyl diphosphate <=> Diphosphate + Geranyl diphosphate (R01658, EC 2.5.1.1). Catalysed by farnesyl diphosphate synthase: W01_11450.
2. Geranyl diphosphate + Isopentenyl diphosphate <=> trans,trans-Farnesyl diphosphate. Geranyl diphosphate + Isopentenyl diphosphate <=> Diphosphate + trans,trans-Farnesyl diphosphate (R02003, EC 2.5.1.10). Catalysed by farnesyl diphosphate synthase: W01_11450.
3. trans,trans-Farnesyl diphosphate + Isopentenyl diphosphate <=> Geranylgeranyl diphosphate. Reaction R02061. No gene is listed for this step.

[Further reactions]
* 3-Oxo-OPC8-CoA <=> OPC6-CoA. OPC6-CoA + Acetyl-CoA <=> CoA + 3-Oxo-OPC8-CoA (R07891, EC 2.3.1.16). Catalysed by acetyl-CoA acyltransferase: fadA (W01_02060).
* 3-Oxo-OPC6-CoA <=> OPC4-CoA. OPC4-CoA + Acetyl-CoA <=> CoA + 3-Oxo-OPC6-CoA (R07895, EC 2.3.1.16). Catalysed by acetyl-CoA acyltransferase: fadA.
* 3-Oxo-OPC4-CoA <=> (+)-7-Isojasmonic acid CoA. (+)-7-Isojasmonic acid CoA + Acetyl-CoA <=> CoA + 3-Oxo-OPC4-CoA (R07899, EC 2.3.1.16). Catalysed by acetyl-CoA acyltransferase: fadA.
* Geranylgeranyl diphosphate <=> Prephytoene diphosphate. 2 Geranylgeranyl diphosphate <=> Diphosphate + Prephytoene diphosphate (R02065, EC 2.5.1.32). Catalysed by 15-cis-phytoene synthase: W01_00790.
* Prephytoene diphosphate <=> 15-cis-Phytoene. Prephytoene diphosphate <=> Diphosphate + 15-cis-Phytoene (R04218, EC 2.5.1.32). Catalysed by 15-cis-phytoene synthase: W01_00790.
* Acetyl-CoA <=> Acetoacetyl-CoA. 2 Acetyl-CoA <=> CoA + Acetoacetyl-CoA (R00238, EC 2.3.1.16). Catalysed by acetyl-CoA acyltransferase: fadA.
* trans-Anhydromevalonate 5-phosphate <=> Isopentenyl phosphate. trans-Anhydromevalonate 5-phosphate <=> Isopentenyl phosphate + CO2 (R12895, EC 4.1.1.126). Catalysed by flavin prenyltransferase: ubiX.
* Demethylmenaquinol <=> Menaquinol. Demethylmenaquinol + S-Adenosyl-L-methionine <=> Menaquinol + S-Adenosyl-L-homocysteine (R09736, EC 2.1.1.163). Catalysed by demethylmenaquinone methyltransferase / 2-methoxy-6-polyprenyl-1,4-benzoquinol methylase: ubiE.
* D-Fructose 6-phosphate <=> D-Mannose 6-phosphate. D-Mannose 6-phosphate <=> D-Fructose 6-phosphate (R00772, EC 5.3.1.8). Catalysed by mannose-1-phosphate guanylyltransferase / mannose-6-phosphate isomerase: xanB (W01_22080).

Name of this pathway: Biosynthesis of secondary metabolites - Candidatus Nitrotoga sp. AM1P
KEGG pathway nim01110
Class: Pathway map
